Alanine and Aspartate Metabolism in Aerococcus viridans CCUG4311
Subsystem of EMBL GEMs Aerococcus viridans CCUG4311, a genome-scale metabolic model of Aerococcus viridans CCUG4311. It holds 5 reactions and 5 genes.
The model file names no subsystems; reactions are grouped by the subsystem or pathway that their identifiers have in BiGG, VMH, KEGG or MetaCyc, so a group may be only a fragment of its pathway.

1. Alanine racemase, EC 5.1.1.1
   L-Alanine ⇌ D-Alanine  (cytosol)
   Genes: alr [WP_003142984_1]

2. L-alanine transaminase, EC 2.6.1.2
   2-Oxoglutarate + L-Alanine ⇌ L-Glutamate + Pyruvate  (cytosol)
   Genes: AWM76_RS08295 [WP_003140835_1]

3. Aspartate transaminase, EC 2.6.1.1
   2-Oxoglutarate + L-Aspartate ⇌ L-Glutamate + Oxaloacetate  (cytosol)
   Genes: AWM76_RS03940 [WP_003143408_1]

4. L-asparaginase, EC 3.5.1.38
   L-Asparagine + H2O → L-Aspartate + Ammonium  (cytosol)
   Genes: WP_003143006.1

5. Asparagine synthase (glutamine-hydrolysing), EC 6.3.5.4
   L-Aspartate + ATP + L-Glutamine + H2O → AMP + L-Asparagine + L-Glutamate + H+ + Diphosphate  (cytosol)
   Genes: WP_039935248.1